HOT1A3_NCBI_EC_numbers_nogap_model_SEED_model (wosnat/HOT1A3-model): Reactions with no subsystem (part 1 of 2)
Organism: an organism or community that the file does not name
332 reactions and 173 genes.

1. quinone reductase, EC 1.6.5.2, 1.6.99.6
   NADPH + H+ + Ubiquinone-8 -> NADP + Ubiquinol-8  (cytosol_0)
   Genes: ACZ81_RS10795

2. citrate hydroxymutase, EC 4.2.1.3
   Citrate -> Isocitrate  (cytosol_0)
   Genes: ACZ81_RS03455 or ACZ81_RS01640 or ACZ81_RS03425

3. D glucose 6 phosphate aldose ketose isomerase, EC 5.3.1.9
   D-glucose-6-phosphate <-> D-fructose-6-phosphate  (cytosol_0)
   Genes: ACZ81_RS15045

4. ITP:D-fructose-6-phosphate 1-phosphotransferase, EC 2.7.1.11
   ITP + D-fructose-6-phosphate <-> H+ + IDP + D-fructose-1,6-bisphosphate  (cytosol_0)
   Genes: ACZ81_RS10020

5. ITP:Sedoheptulose 7-phosphate 1-phosphotransferase, EC 2.7.1.11
   ITP + Sedoheptulose7-phosphate <-> H+ + IDP + Sedoheptulose 1,7-bisphosphate  (cytosol_0)
   Genes: ACZ81_RS10020

6. ITP pyruvate 2 O phosphotransferase, EC 2.7.1.40
   Pyruvate + ITP <-> Phosphoenolpyruvate + H+ + IDP  (cytosol_0)
   Genes: ACZ81_RS11765

7. Phosphoenolpyruvate:protein-L-histidine N-pros-phosphotransferase, EC 2.7.3.9
   Phosphoenolpyruvate + Protein histidine <-> Pyruvate + Protein N-pros-phosphohistidine  (cytosol_0)
   Genes: ACZ81_RS02810

8. 2-Acetolactate pyruvate-lyase (carboxylating), EC 2.2.1.6
   TPP + ALCTT <-> Pyruvate + 2-Hydroxyethyl-ThPP  (cytosol_0)
   Genes: ACZ81_RS02230 or ACZ81_RS18265

9. UTP pyruvate 2 O phosphotransferase, EC 2.7.1.40
   Pyruvate + UTP -> UDP + Phosphoenolpyruvate + H+  (cytosol_0)
   Genes: ACZ81_RS11765

10. pyruvate dihydrolipoyllysine residue acetyltransferase lipoyllysine 2 oxidoreductase decarboxylating acceptor acetylating, EC 1.2.4.1
   Pyruvate + H+ + Lipoamide -> CO2 + S-Acetyldihydrolipoamide  (cytosol_0)
   Genes: ACZ81_RS14655

11. methyisocitrate lyase, mitochondrial, EC 4.1.3.30
   2-Methylcitrate <-> Pyruvate + Succinate  (cytosol_0)
   Genes: ACZ81_RS15290

12. CTP pyruvate 2 O phosphotransferase, EC 2.7.1.40
   Pyruvate + CTP -> Phosphoenolpyruvate + H+ + CDP  (cytosol_0)
   Genes: ACZ81_RS11765

13. (S)-2-Acetolactate pyruvate-lyase (carboxylating), EC 2.2.1.6
   TPP + (2S)-2-hydroxy-2-methyl-3-oxobutanoate <-> Pyruvate + 2-Hydroxyethyl-ThPP  (cytosol_0)
   Genes: ACZ81_RS02230 or ACZ81_RS18265

14. (S)-2-Aceto-2-hydroxybutanoate pyruvate-lyase (carboxylating), EC 2.2.1.6
   2-Oxobutyrate + 2-Hydroxyethyl-ThPP <-> TPP + 2-Aceto-2-hydroxybutanoate  (cytosol_0)
   Genes: ACZ81_RS18265 or ACZ81_RS02230

15. D Sedoheptulose 7 phosphate thiamin diphosphate glycolaldehydetransferase, EC 2.2.1.1
   TPP + Sedoheptulose7-phosphate <-> ribose-5-phosphate + 2-(1,2-Dihydroxyethyl)-TPP  (cytosol_0)
   Genes: ACZ81_RS03935

16. D xylulose 5 phosphate thiamin diphosphate glycolaldehydetransferase, EC 2.2.1.1, 2.2.1.3
   TPP + D-Xylulose5-phosphate <-> Glyceraldehyde3-phosphate + 2-(1,2-Dihydroxyethyl)-TPP  (cytosol_0)
   Genes: ACZ81_RS03935

17. GramNegativeBiomass auto biomass
   0.211073 L-Threonine + 0.00280616 NADP + 0.00280616 Siroheme + 0.427934 L-Alanine + 0.00280616 Sulfate + 0.00280616 GSH + 0.00280616 Heme + 0.0250106 core oligosaccharide lipid A + 0.00280616 K+ + 0.0143233 dGTP + 0.0841036 CTP + 0.00280616 Cl- + 0.00280616 Menaquinone 8 + 0.219088 L-Glutamate + 0.00280616 2-Demethylmenaquinone 8 + 0.00280616 Tetrahydrofolate + 0.00280616 Ubiquinone-8 + 0.0311453 phosphatidylethanolamine dioctadecanoyl + 0.00280616 5-Methyltetrahydrofolate + 0.00280616 Putrescine + 0.200831 L-Asparagine + 0.00280616 Calomide + 0.246697 L-Arginine + 0.00280616 Ca2+ + 0.0792636 L-Histidine + 0.179456 L-Serine + 0.352233 L-Valine + 0.00280616 ACP + 0.00280616 Mn2+ + 0.00280616 Spermidine + 0.135407 GTP + 0.00280616 Pyridoxal phosphate + Protein biosynthesis + 0.50987 Glycine + 0.0472019 L-Tryptophan + 0.00280616 10-Formyltetrahydrofolate + DNA replication + 0.00280616 TPP + 0.200831 L-Aspartate + 0.0177198 TTP + 0.184355 L-Proline + 0.00280616 Riboflavin + 0.120677 L-Tyrosine + 0.154519 L-Phenylalanine + 0.00280616 Zn2+ + 0.0311453 Stearoylcardiolipin (B. subtilis) + RNA transcription + 0.0250106 Peptidoglycan polymer (n subunits) + 0.0908319 UTP + 0.00280616 NAD + 0.00280616 CoA + 0.00280616 S-Adenosyl-L-methionine + 0.00280616 UDP-N-acetylglucosamine + 0.0761465 L-Cysteine + 0.0311453 Phosphatidylglycerol dioctadecanoyl + 0.285438 L-Lysine + 0.00280616 FMN + 40.1102 ATP + 0.00280616 fe3 + 0.0143233 dCTP + 0.00280616 Fe2+ + 0.127801 L-Methionine + 35.5403 H2O + 0.00280616 Co2+ + 0.00280616 Mg + 0.0177198 dATP + 0.375389 L-Leucine + 0.219088 L-Glutamine + 0.241799 L-Isoleucine + 0.00280616 BIOT + 0.0250106 Bactoprenyl diphosphate + 0.00280616 FAD + 0.00280616 Cu2+ -> 39.9972 Phosphate + 0.0250106 Peptidoglycan polymer (n-1 subunits) + 40 H+ + 0.00280616 Cobinamide + 40 ADP + 0.00280616 Dimethylbenzimidazole + Biomass + 0.00280616 apo-ACP + 0.484604 PPi  (cytosol_0)

18. UTP:D-fructose-6-phosphate 1-phosphotransferase, EC 2.7.1.11
   UTP + D-fructose-6-phosphate -> UDP + H+ + D-fructose-1,6-bisphosphate  (cytosol_0)
   Genes: ACZ81_RS10020

19. CTP:D-fructose-6-phosphate 1-phosphotransferase, EC 2.7.1.11
   CTP + D-fructose-6-phosphate -> H+ + CDP + D-fructose-1,6-bisphosphate  (cytosol_0)
   Genes: ACZ81_RS10020

20. D mannose 6 phosphate aldose ketose isomerase, EC 5.3.1.8
   D-mannose-6-phosphate <-> D-fructose-6-phosphate  (cytosol_0)
   Genes: ACZ81_RS07965 or ACZ81_RS17255

21. 3-Hydroxy-2-methylpropanoate:NAD+ oxidoreductase, EC 1.1.1.31
   NAD + 3-Hydroxyisobutyrate <-> NADH + H+ + 3-Oxo-2-methylpropanoate  (cytosol_0)
   Genes: ACZ81_RS16020

22. Dihydrolipoamide:NAD+ oxidoreductase, EC 1.8.1.4
   NAD + Dihydrolipoamide <-> NADH + H+ + Lipoamide  (cytosol_0)
   Genes: ACZ81_RS14645

23. 2 oxoglutarate dihydrolipoyllysine residue succinyltransferase lipoyllysine 2 oxidoreductase decarboxylating acceptor succinylating, EC 1.2.4.2
   2-Oxoglutarate + H+ + Lipoamide -> CO2 + S-Succinyldihydrolipoamide  (cytosol_0)
   Genes: ACZ81_RS09795

24. 2-Oxoadipate:lipoamde 2-oxidoreductase(decarboxylating and, EC 1.2.4.2
   H+ + Lipoamide + 2-Oxoadipate -> CO2 + S-Glutaryldihydrolipoamide  (cytosol_0)
   Genes: ACZ81_RS09795

25. Glutaryl-CoA:dihydrolipoamide S-succinyltransferase, EC 2.3.1.61
   Glutaryl-CoA + Dihydrolipoamide <-> CoA + H+ + S-Glutaryldihydrolipoamide  (cytosol_0)
   Genes: ACZ81_RS09800

26. N-Acyl-L-aspartate amidohydrolase, EC 3.5.1.15
   H2O + N-Acyl-L-aspartate <-> L-Aspartate + Carboxylic acid  (cytosol_0)
   Genes: ACZ81_RS14715

27. Monocarboxylic acid amide amidohydrolase, EC 3.5.1.4
   H2O + Monocarboxylic acid amide <-> NH3 + Carboxylic acid  (cytosol_0)
   Genes: ACZ81_RS07900 or ACZ81_RS19175

28. rxn07056, EC 3.5.1.1, 3.5.1.12, 3.5.1.19
   H2O + Amide <-> NH3 + Carboxylic acid  (cytosol_0)
   Genes: ACZ81_RS19175 or ACZ81_RS13670 or ACZ81_RS01480 or ACZ81_RS01435 or ACZ81_RS07900

29. Biotin synthase, EC 2.8.1.6
   S-Adenosyl-L-methionine + S + Dethiobiotin -> L-Methionine + H+ + BIOT + 5'-Deoxyadenosine  (cytosol_0)
   Genes: ACZ81_RS06665

30. L-methionine:thioredoxin-disulfide S-oxidoreductase, EC 1.8.4.11, 1.8.4.13
   H2O + L-Methionine + trdox <-> trdrd + L-Methionine (S)-S-oxide  (cytosol_0)
   Genes: ACZ81_RS14995 or ACZ81_RS16400

31. O3 acetyl L serine thiosulfate 2 amino 2 carboxyethyltransferase reducing L cysteine forming, EC 2.5.1.47, 2.5.1.49
   H2S2O3 + O-Acetyl-L-serine + trdrd -> Acetate + H+ + Sulfite + L-Cysteine + trdox  (cytosol_0)
   Genes: ACZ81_RS10910

32. Cysteine Synthase, EC 2.5.1.47
   H2S + O-Acetyl-L-serine <-> Acetate + Cysteine  (cytosol_0)
   Genes: ACZ81_RS10910

33. phosphoadenylyl-sulfate reductase (glutaredoxin), EC 1.8.4.8
   3-phosphoadenylylsulfate + glutaredoxin (reduced) <-> Adenosine 3-5-bisphosphate + H+ + Sulfite + glutaredoxin (oxidized)  (cytosol_0)
   Genes: ACZ81_RS16280

34. Adenosine 3 5 bisphosphate 3 phosphohydrolase, EC 3.1.3.7
   H2O + Adenosine 3-5-bisphosphate -> Phosphate + AMP  (cytosol_0)
   Genes: ACZ81_RS19370 or ACZ81_RS06085

35. Gly-Cys aminopeptidase, EC 3.4.11.2
   H2O + Gly-Cys <-> Glycine + L-Cysteine  (cytosol_0)
   Genes: ACZ81_RS10220

36. Gly-Phe aminopeptidase, EC 3.4.11.2
   H2O + Gly-Phe <-> Glycine + L-Phenylalanine  (cytosol_0)
   Genes: ACZ81_RS10220

37. aminopeptidase (pro-gly), EC 3.4.11.2
   H2O + H+ + L-Prolinylglycine <-> Glycine + L-Proline  (cytosol_0)
   Genes: ACZ81_RS10220

38. Gly-Try aminopeptidase, EC 3.4.11.2
   H2O + Gly-Tyr <-> Glycine + L-Tyrosine  (cytosol_0)
   Genes: ACZ81_RS10220

39. Acetyl-CoA:glycine C-acetyltransferase, EC 2.3.1.29
   Acetyl-CoA + Glycine -> CoA + 2-Amino-acetoacetate  (cytosol_0)
   Genes: ACZ81_RS00310

40. Gly-Leu aminopeptidase, EC 3.4.11.2
   H2O + Gly-Leu <-> Glycine + L-Leucine  (cytosol_0)
   Genes: ACZ81_RS10220

41. glycine:NAD+ oxidoreductase (deaminating), EC 1.4.1.1, 1.4.1.10
   H2O + NAD + Glycine <-> NADH + NH3 + Glyoxalate + H+  (cytosol_0)
   Genes: ACZ81_RS10630

42. RXN-13329
   NH3 + Glyoxalate -> H2O + Iminoglycine  (cytosol_0)
   Genes: unknown gene

43. proline oxidase, EC 1.5.1.2
   L-Proline + Ubiquinone-8 -> H+ + 1-Pyrroline-5-carboxylate + Ubiquinol-8  (cytosol_0)
   Genes: ACZ81_RS14950

44. L phenylalanine tetrahydrobiopterin oxygen oxidoreductase4 hydroxylating, EC 1.14.16.1
   O2 + L-Phenylalanine + Tetrahydrobiopterin -> L-Tyrosine + 4a-Hydroxytetrahydrobiopterin  (cytosol_0)
   Genes: ACZ81_RS05480

45. 4a-hydroxytetrahydrobiopterin hydro-lyase, EC 4.2.1.96
   4a-Hydroxytetrahydrobiopterin <-> H2O + Dihydrobiopterin  (cytosol_0)
   Genes: ACZ81_RS08725

46. peptide L methionine thioredoxin disulfide S oxidoreductase L methionine S S oxide forming, EC 1.8.4.11
   H2O + trdox + Peptide-L-methionine <-> trdrd + Peptide-L-methionine (S)-S-oxide  (cytosol_0)
   Genes: ACZ81_RS14995 or ACZ81_RS16400

47. peptide-methionine:thioredoxin-disulfide S-oxidoreductase, EC 1.8.4.12
   H2O + trdox + Peptide-L-methionine <-> trdrd + Peptide-L-methionine (R)-S-oxide  (cytosol_0)
   Genes: ACZ81_RS11700

48. 2 Deoxyribonucleoside diphosphate oxidized thioredoxin 2 oxidoreductase, EC 1.17.4.1
   H2O + 2'-Deoxyribonucleoside diphosphate + trdox <-> trdrd + Ribonucleoside diphosphate  (cytosol_0)
   Genes: ACZ81_RS10705

49. hydrogen peroxide reductase (thioredoxin), EC 1.11.1.-
   H2O2 + trdrd -> 2 H2O + trdox  (cytosol_0)
   Genes: ACZ81_RS10465

50. Biotin apo acetyl CoA carbondioxide ligase ADP forming ligase AMP forming, EC 6.3.4.15
   ATP + BIOT + Apo-[acetyl-CoA carboxylase] -> PPi + AMP + H+ + Holo-[acetyl-CoA carboxylase]  (cytosol_0)
   Genes: ACZ81_RS16965

51. FACOAL160(ISO), EC 6.2.1.3
   ATP + CoA + fa6 -> PPi + AMP + fa6coa  (cytosol_0)
   Genes: ACZ81_RS12595

52. isohexadecanoyl-1-acylglycerol-3-phosphate O-acyltransferase, EC 2.3.1.51
   fa6coa + 1-isohexadecanoyl-sn-glycerol 3-phosphate -> CoA + H+ + 1,2-diisohexadecanoyl-sn-glycerol 3-phosphate  (cytosol_0)
   Genes: ACZ81_RS15575

53. isohexadecanoyl-phosphatidate cytidylyltransferase, EC 2.7.7.41
   CTP + 1,2-diisohexadecanoyl-sn-glycerol 3-phosphate -> PPi + H+ + CDP-1,2-diisohexadecanoylglycerol  (cytosol_0)
   Genes: ACZ81_RS04855

54. isohexadecanoyl-CDPdiacylglycerol-serine O-phosphatidyltransferase, EC 2.7.8.8
   L-Serine + CDP-1,2-diisohexadecanoylglycerol -> CMP + 2 H+ + Diisohexadecanoylphosphatidylserine  (cytosol_0)
   Genes: ACZ81_RS12875

55. isohexadecanoyl-phosphatidylserine decarboxylase, EC 4.1.1.65
   2 H+ + Diisohexadecanoylphosphatidylserine -> CO2 + Diisohexadecanoylphosphatidylethanolamine  (cytosol_0)
   Genes: ACZ81_RS02180

56. isohexadecanoyl-CDPdiacylglycerol:sn-glycerol-3-phosphate 3-phosphatidyltransferase, EC 2.7.8.5
   Glycerol-3-phosphate + CDP-1,2-diisohexadecanoylglycerol <-> CMP + Diisohexadecanoylphosphatidylglycerophosphate  (cytosol_0)
   Genes: ACZ81_RS10490

57. isohexadecanoyl-Phosphatidylglycerophosphate phosphohydrolase, EC 3.1.3.27
   H2O + Diisohexadecanoylphosphatidylglycerophosphate -> Phosphate + H+ + Diisohexadecanoylphosphatidylglycerol  (cytosol_0)
   Genes: ACZ81_RS13010

58. isohexadecanoyl-glycerol-3-phosphate O-acyltransferase, EC 2.3.1.15
   Glycerol-3-phosphate + fa6coa -> CoA + 1-isohexadecanoyl-sn-glycerol 3-phosphate  (cytosol_0)
   Genes: ACZ81_RS03290 or ACZ81_RS19590

59. cob(I)alamin adenosyltransferase, EC 2.5.1.17
   H2O + ATP + Cbl -> Phosphate + PPi + 2 H+ + Calomide  (cytosol_0)
   Genes: ACZ81_RS08145

60. fatty-acid--CoA ligase (Iso-C15:0), EC 6.2.1.3
   ATP + CoA + fa3 -> PPi + AMP + Iso-C15:0 CoA  (cytosol_0)
   Genes: ACZ81_RS12595

61. carbamate hydro-lyase, EC 4.2.1.104
   H2O + Cyanate -> Carbamate  (cytosol_0)
   Genes: ACZ81_RS07385

62. 1 sn glycero 3 phospho 1D myo inositol glycerophosphohydrolase, EC 3.1.4.44, 3.1.4.46
   H2O + sn-glycero-3-Phospho-1-inositol <-> H+ + Glycerol-3-phosphate + L-Inositol  (cytosol_0)
   Genes: ACZ81_RS05940

63. isopentadecanoyl-CDPdiacylglycerol:sn-glycerol-3-phosphate 3-phosphatidyltransferase, EC 2.7.8.5
   Glycerol-3-phosphate + CDP-1,2-diisopentadecanoylglycerol <-> CMP + Diisopentadecanoylphosphatidylglycerophosphate  (cytosol_0)
   Genes: ACZ81_RS10490

64. isopentadecanoyl-Phosphatidylglycerophosphate phosphohydrolase, EC 3.1.3.27
   H2O + Diisopentadecanoylphosphatidylglycerophosphate -> Phosphate + H+ + Diisopentadecanoylphosphatidylglycerol  (cytosol_0)
   Genes: ACZ81_RS13010

65. anteisopentadecanoyl-glycerol-3-phosphate O-acyltransferase, EC 2.3.1.15
   Glycerol-3-phosphate + fa4coa -> CoA + 1-anteisopentadecanoyl-sn-glycerol 3-phosphate  (cytosol_0)
   Genes: ACZ81_RS19590 or ACZ81_RS03290

66. anteisopentadecanoyl-1-acylglycerol-3-phosphate O-acyltransferase, EC 2.3.1.51
   fa4coa + 1-anteisopentadecanoyl-sn-glycerol 3-phosphate -> CoA + H+ + 1,2-dianteisopentadecanoyl-sn-glycerol 3-phosphate  (cytosol_0)
   Genes: ACZ81_RS15575

67. anteisopentadecanoyl-phosphatidate cytidylyltransferase, EC 2.7.7.41
   CTP + 1,2-dianteisopentadecanoyl-sn-glycerol 3-phosphate -> PPi + H+ + CDP-1,2-dianteisopentadecanoylglycerol  (cytosol_0)
   Genes: ACZ81_RS04855

68. anteisopentadecanoyl-CDPdiacylglycerol-serine O-phosphatidyltransferase, EC 2.7.8.8
   L-Serine + CDP-1,2-dianteisopentadecanoylglycerol -> CMP + 2 H+ + Dianteisopentadecanoylphosphatidylserine  (cytosol_0)
   Genes: ACZ81_RS12875

69. anteisopentadecanoyl-phosphatidylserine decarboxylase, EC 4.1.1.65
   2 H+ + Dianteisopentadecanoylphosphatidylserine -> CO2 + Dianteisopentadecanoylphosphatidylethanolamine  (cytosol_0)
   Genes: ACZ81_RS02180

70. anteisopentadecanoyl-CDPdiacylglycerol:sn-glycerol-3-phosphate 3-phosphatidyltransferase, EC 2.7.8.5
   Glycerol-3-phosphate + CDP-1,2-dianteisopentadecanoylglycerol <-> CMP + Dianteisopentadecanoylphosphatidylglycerophosphate  (cytosol_0)
   Genes: ACZ81_RS10490

71. anteisopentadecanoyl-Phosphatidylglycerophosphate phosphohydrolase, EC 3.1.3.27
   H2O + Dianteisopentadecanoylphosphatidylglycerophosphate -> Phosphate + H+ + Dianteisopentadecanoylphosphatidylglycerol  (cytosol_0)
   Genes: ACZ81_RS13010

72. isoheptadecanoyl-glycerol-3-phosphate O-acyltransferase, EC 2.3.1.15
   Glycerol-3-phosphate + fa11coa -> CoA + 1-isoheptadecanoyl-sn-glycerol 3-phosphate  (cytosol_0)
   Genes: ACZ81_RS03290 or ACZ81_RS19590

73. isoheptadecanoyl-1-acylglycerol-3-phosphate O-acyltransferase, EC 2.3.1.51
   fa11coa + 1-isoheptadecanoyl-sn-glycerol 3-phosphate -> CoA + H+ + 1,2-diisoheptadecanoyl-sn-glycerol 3-phosphate  (cytosol_0)
   Genes: ACZ81_RS15575

74. isoheptadecanoyl-phosphatidate cytidylyltransferase, EC 2.7.7.41
   CTP + 1,2-diisoheptadecanoyl-sn-glycerol 3-phosphate -> PPi + H+ + CDP-1,2-diisoheptadecanoylglycerol  (cytosol_0)
   Genes: ACZ81_RS04855

75. isoheptadecanoyl-CDPdiacylglycerol-serine O-phosphatidyltransferase, EC 2.7.8.8
   L-Serine + CDP-1,2-diisoheptadecanoylglycerol -> CMP + 2 H+ + Diisoheptadecanoylphosphatidylserine  (cytosol_0)
   Genes: ACZ81_RS12875

76. isoheptadecanoyl-phosphatidylserine decarboxylase, EC 4.1.1.65
   2 H+ + Diisoheptadecanoylphosphatidylserine -> CO2 + Diisoheptadecanoylphosphatidylethanolamine  (cytosol_0)
   Genes: ACZ81_RS02180

77. isoheptadecanoyl-CDPdiacylglycerol:sn-glycerol-3-phosphate 3-phosphatidyltransferase, EC 2.7.8.5
   Glycerol-3-phosphate + CDP-1,2-diisoheptadecanoylglycerol <-> CMP + Diisoheptadecanoylphosphatidylglycerophosphate  (cytosol_0)
   Genes: ACZ81_RS10490

78. isoheptadecanoyl-Phosphatidylglycerophosphate phosphohydrolase, EC 3.1.3.27
   H2O + Diisoheptadecanoylphosphatidylglycerophosphate -> Phosphate + H+ + Diisoheptadecanoylphosphatidylglycerol  (cytosol_0)
   Genes: ACZ81_RS13010

79. glycerol-3-phosphate acyltransferase (C18:0), EC 2.3.1.15
   H+ + Glycerol-3-phosphate + Octadecanoyl-ACP -> ACP + 1-octadecanoyl-sn-glycerol 3-phosphate  (cytosol_0)
   Genes: ACZ81_RS19590 or ACZ81_RS03290

80. stearoyl-1-acylglycerol-3-phosphate O-acyltransferase, EC 2.3.1.51
   H+ + strcoa + 1-octadecanoyl-sn-glycerol 3-phosphate -> CoA + 1,2-dioctadecanoyl-sn-glycerol 3-phosphate  (cytosol_0)
   Genes: ACZ81_RS15575

81. CDP-diacylglycerol synthetase (n-C18:0), EC 2.7.7.41
   CTP + 1,2-dioctadecanoyl-sn-glycerol 3-phosphate -> PPi + H+ + CDP-1,2-dioctadecanoylglycerol  (cytosol_0)
   Genes: ACZ81_RS04855

82. Phosphatidylserine syntase (n-C18:0), EC 2.7.8.8
   L-Serine + CDP-1,2-dioctadecanoylglycerol -> CMP + 2 H+ + phosphatidylserine dioctadecanoyl  (cytosol_0)
   Genes: ACZ81_RS12875

83. Phosphatidylserine decarboxylase (n-C18:0), EC 4.1.1.65
   2 H+ + phosphatidylserine dioctadecanoyl -> CO2 + phosphatidylethanolamine dioctadecanoyl  (cytosol_0)
   Genes: ACZ81_RS02180

84. Phosphatidylglycerol synthase (n-C18:0), EC 2.7.8.5
   Glycerol-3-phosphate + CDP-1,2-dioctadecanoylglycerol <-> CMP + Phosphatidylglycerophosphate dioctadecanoyl  (cytosol_0)
   Genes: ACZ81_RS10490

85. phosphatidylglycerol phosphate phosphatase (n-C18:0), EC 3.1.3.27
   H2O + Phosphatidylglycerophosphate dioctadecanoyl -> Phosphate + H+ + Phosphatidylglycerol dioctadecanoyl  (cytosol_0)
   Genes: ACZ81_RS13010

86. 1-octadecanoyl-sn-glycerol 3-phosphate O-acyltransferase (n-C18:0), EC 2.3.1.51
   2 H+ + Octadecanoyl-ACP + 1-octadecanoyl-sn-glycerol 3-phosphate -> ACP + 1,2-dioctadecanoyl-sn-glycerol 3-phosphate  (cytosol_0)
   Genes: ACZ81_RS15575

87. Phosphatidylglycerol synthase (n-C16:0), EC 2.7.8.5
   Glycerol-3-phosphate + CDP-1,2-dihexadecanoylglycerol <-> CMP + Phosphatidylglycerophosphate dihexadecanoyl  (cytosol_0)
   Genes: ACZ81_RS10490

88. phosphatidylglycerol phosphate phosphatase (n-C16:0), EC 3.1.3.27
   H2O + Phosphatidylglycerophosphate dihexadecanoyl -> Phosphate + H+ + Phosphatidylglycerol dihexadecanoyl  (cytosol_0)
   Genes: ACZ81_RS13010

89. Phosphatidylglycerol synthase (n-C18:1), EC 2.7.8.5
   Glycerol-3-phosphate + CDP-1,2-dioctadec-11-enoylglycerol <-> CMP + Phosphatidylglycerophosphate dioctadec-11-enoyl  (cytosol_0)
   Genes: ACZ81_RS10490

90. phosphatidylglycerol phosphate phosphatase (n-C18:1), EC 3.1.3.27
   H2O + Phosphatidylglycerophosphate dioctadec-11-enoyl -> Phosphate + H+ + Phosphatidylglycerol dioctadec-11-enoyl  (cytosol_0)
   Genes: ACZ81_RS13010

91. isopentadecanoyl-glycerol-3-phosphate O-acyltransferase, EC 2.3.1.15
   Glycerol-3-phosphate + fa3coa -> CoA + 1-isopentadecanoyl-sn-glycerol 3-phosphate  (cytosol_0)
   Genes: ACZ81_RS03290 or ACZ81_RS19590

92. isopentadecanoyl-1-acylglycerol-3-phosphate O-acyltransferase, EC 2.3.1.51
   fa3coa + 1-isopentadecanoyl-sn-glycerol 3-phosphate -> CoA + H+ + 1,2-diisopentadecanoyl-sn-glycerol 3-phosphate  (cytosol_0)
   Genes: ACZ81_RS15575

93. isopentadecanoyl-phosphatidate cytidylyltransferase, EC 2.7.7.41
   CTP + 1,2-diisopentadecanoyl-sn-glycerol 3-phosphate -> PPi + H+ + CDP-1,2-diisopentadecanoylglycerol  (cytosol_0)
   Genes: ACZ81_RS04855

94. isopentadecanoyl-CDPdiacylglycerol-serine O-phosphatidyltransferase, EC 2.7.8.8
   L-Serine + CDP-1,2-diisopentadecanoylglycerol -> CMP + 2 H+ + Diisopentadecanoylphosphatidylserine  (cytosol_0)
   Genes: ACZ81_RS12875

95. isopentadecanoyl-phosphatidylserine decarboxylase, EC 4.1.1.65
   2 H+ + Diisopentadecanoylphosphatidylserine -> CO2 + Diisopentadecanoylphosphatidylethanolamine  (cytosol_0)
   Genes: ACZ81_RS02180

96. sn-glycerol 3-phosphate:ubiquinone oxidoreductase, EC 1.1.5.3
   Glycerol-3-phosphate + Q <-> Glycerone-phosphate + QH2  (cytosol_0)
   Genes: ACZ81_RS01025

97. sn-glycerol 3-phosphate:quinone oxidoreductase, EC 1.1.5.3
   Glycerol-3-phosphate + Chinone <-> Glycerone-phosphate + Quinol  (cytosol_0)
   Genes: ACZ81_RS01025

98. Glycerone phosphate phosphohydrolase (alkaline optimum), EC 3.1.3.1, 3.1.3.2
   H2O + Glycerone-phosphate -> Phosphate + Glycerone  (cytosol_0)
   Genes: ACZ81_RS13675

99. NADH:quinone oxidoreductase, EC 1.6.5.2
   NADH + H+ + Chinone <-> NAD + Quinol  (cytosol_0)
   Genes: ACZ81_RS10795

100. glycerol-3-phosphate acyltransferase (C12:0), EC 2.3.1.15
   Glycerol-3-phosphate + Dodecanoyl-ACP -> ACP + 1-dodecanoyl-sn-glycerol 3-phosphate  (cytosol_0)
   Genes: ACZ81_RS19590 or ACZ81_RS03290

101. 1-tetradecanoyl-sn-glycerol 3-phosphate O-acyltransferase (n-C12:0), EC 2.3.1.51
   H+ + Dodecanoyl-ACP + 1-dodecanoyl-sn-glycerol 3-phosphate -> ACP + 1,2-didodecanoyl-sn-glycerol 3-phosphate  (cytosol_0)
   Genes: ACZ81_RS15575

102. CDP-diacylglycerol synthetase (n-C12:0), EC 2.7.7.41
   CTP + 1,2-didodecanoyl-sn-glycerol 3-phosphate -> PPi + H+ + CDP-1,2-didodecanoylglycerol  (cytosol_0)
   Genes: ACZ81_RS04855

103. Phosphatidylserine syntase (n-C12:0), EC 2.7.8.8
   L-Serine + CDP-1,2-didodecanoylglycerol -> CMP + 2 H+ + phosphatidylserine didodecanoyl  (cytosol_0)
   Genes: ACZ81_RS12875

104. Phosphatidylserine decarboxylase (n-C12:0), EC 4.1.1.65
   2 H+ + phosphatidylserine didodecanoyl -> CO2 + phosphatidylethanolamine didodecanoyl  (cytosol_0)
   Genes: ACZ81_RS02180

105. Phosphatidylglycerol synthase (n-C12:0), EC 2.7.8.5
   Glycerol-3-phosphate + CDP-1,2-didodecanoylglycerol <-> CMP + Phosphatidylglycerophosphate didodecanoyl  (cytosol_0)
   Genes: ACZ81_RS10490

106. phosphatidylglycerol phosphate phosphatase (n-C14:0), EC 3.1.3.27
   H2O + Phosphatidylglycerophosphate didodecanoyl -> Phosphate + H+ + Phosphatidylglycerol didodecanoyl  (cytosol_0)
   Genes: ACZ81_RS13010

107. glycerol-3-phosphate acyltransferase (C14:0), EC 2.3.1.15
   Glycerol-3-phosphate + Myristoyl-ACP -> ACP + 1-tetradecanoyl-sn-glycerol 3-phosphate  (cytosol_0)
   Genes: ACZ81_RS19590 or ACZ81_RS03290

108. 1-tetradecanoyl-sn-glycerol 3-phosphate O-acyltransferase (n-C14:0), EC 2.3.1.51
   H+ + Myristoyl-ACP + 1-tetradecanoyl-sn-glycerol 3-phosphate -> ACP + 1,2-ditetradecanoyl-sn-glycerol 3-phosphate  (cytosol_0)
   Genes: ACZ81_RS15575

109. CDP-diacylglycerol synthetase (n-C14:0), EC 2.7.7.41
   CTP + 1,2-ditetradecanoyl-sn-glycerol 3-phosphate -> PPi + H+ + CDP-1,2-ditetradecanoylglycerol  (cytosol_0)
   Genes: ACZ81_RS04855

110. Phosphatidylserine syntase (n-C14:0), EC 2.7.8.8
   L-Serine + CDP-1,2-ditetradecanoylglycerol -> CMP + 2 H+ + phosphatidylserine ditetradecanoyl  (cytosol_0)
   Genes: ACZ81_RS12875

111. Phosphatidylserine decarboxylase (n-C14:0), EC 4.1.1.65
   2 H+ + phosphatidylserine ditetradecanoyl -> CO2 + phosphatidylethanolamine ditetradecanoyl  (cytosol_0)
   Genes: ACZ81_RS02180

112. Phosphatidylglycerol synthase (n-C14:0), EC 2.7.8.5
   Glycerol-3-phosphate + CDP-1,2-ditetradecanoylglycerol <-> CMP + Phosphatidylglycerophosphate ditetradecanoyl  (cytosol_0)
   Genes: ACZ81_RS10490

113. phosphatidylglycerol phosphate phosphatase (n-C14:0), EC 3.1.3.27
   H2O + Phosphatidylglycerophosphate ditetradecanoyl -> Phosphate + H+ + Phosphatidylglycerol ditetradecanoyl  (cytosol_0)
   Genes: ACZ81_RS13010

114. myristoyl-1-acylglycerol-3-phosphate O-acyltransferase, EC 2.3.1.51
   H+ + Myristoyl-CoA + 1-tetradecanoyl-sn-glycerol 3-phosphate -> CoA + 1,2-ditetradecanoyl-sn-glycerol 3-phosphate  (cytosol_0)
   Genes: ACZ81_RS15575

115. Glycerophosphodiester glycerophosphohydrolase, EC 3.1.4.46
   H2O + Glycerophosphodiester <-> Alcohol + H+ + Glycerol-3-phosphate  (cytosol_0)
   Genes: ACZ81_RS05940

116. isotetradecanoyl-glycerol-3-phosphate O-acyltransferase, EC 2.3.1.15
   Glycerol-3-phosphate + fa1coa -> CoA + 1-isotetradecanoyl-sn-glycerol 3-phosphate  (cytosol_0)
   Genes: ACZ81_RS03290 or ACZ81_RS19590

117. isotetradecanoyl-1-acylglycerol-3-phosphate O-acyltransferase, EC 2.3.1.51
   fa1coa + 1-isotetradecanoyl-sn-glycerol 3-phosphate -> CoA + H+ + 1,2-diisotetradecanoyl-sn-glycerol 3-phosphate  (cytosol_0)
   Genes: ACZ81_RS15575

118. isotetradecanoyl-phosphatidate cytidylyltransferase, EC 2.7.7.41
   CTP + 1,2-diisotetradecanoyl-sn-glycerol 3-phosphate -> PPi + H+ + CDP-1,2-diisotetradecanoylglycerol  (cytosol_0)
   Genes: ACZ81_RS04855

119. isotetradecanoyl-CDPdiacylglycerol-serine O-phosphatidyltransferase, EC 2.7.8.8
   L-Serine + CDP-1,2-diisotetradecanoylglycerol -> CMP + 2 H+ + Diisotetradecanoylphosphatidylserine  (cytosol_0)
   Genes: ACZ81_RS12875

120. isotetradecanoyl-phosphatidylserine decarboxylase, EC 4.1.1.65
   2 H+ + Diisotetradecanoylphosphatidylserine -> CO2 + Diisotetradecanoylphosphatidylethanolamine  (cytosol_0)
   Genes: ACZ81_RS02180

121. isotetradecanoyl-CDPdiacylglycerol:sn-glycerol-3-phosphate 3-phosphatidyltransferase, EC 2.7.8.5
   Glycerol-3-phosphate + CDP-1,2-diisotetradecanoylglycerol <-> CMP + Diisotetradecanoylphosphatidylglycerophosphate  (cytosol_0)
   Genes: ACZ81_RS10490

122. isotetradecanoyl-Phosphatidylglycerophosphate phosphohydrolase, EC 3.1.3.27
   H2O + Diisotetradecanoylphosphatidylglycerophosphate -> Phosphate + H+ + Diisotetradecanoylphosphatidylglycerol  (cytosol_0)
   Genes: ACZ81_RS13010

123. myristoyl-glycerol-3-phosphate O-acyltransferase, EC 2.3.1.15
   Glycerol-3-phosphate + Myristoyl-CoA -> CoA + 1-tetradecanoyl-sn-glycerol 3-phosphate  (cytosol_0)
   Genes: ACZ81_RS03290 or ACZ81_RS19590

124. glycerol-3-phosphate acyltransferase (C18:1), EC 2.3.1.15
   2 H+ + Glycerol-3-phosphate + Octadecenoyl-ACP -> ACP + 1-octadec-11-enoyl-sn-glycerol 3-phosphate  (cytosol_0)
   Genes: ACZ81_RS19590 or ACZ81_RS03290

125. 1-octadec-7-enoyl-sn-glycerol 3-phosphate O-acyltransferase (n-C18:1), EC 2.3.1.51
   H+ + Octadecenoyl-ACP + 1-octadec-11-enoyl-sn-glycerol 3-phosphate -> ACP + 1,2-dioctadec-11-enoyl-sn-glycerol 3-phosphate  (cytosol_0)
   Genes: ACZ81_RS15575

126. CDP-diacylglycerol synthetase (n-C18:1), EC 2.7.7.41
   CTP + 1,2-dioctadec-11-enoyl-sn-glycerol 3-phosphate -> PPi + H+ + CDP-1,2-dioctadec-11-enoylglycerol  (cytosol_0)
   Genes: ACZ81_RS04855

127. Phosphatidylserine syntase (n-C18:1), EC 2.7.8.8
   L-Serine + CDP-1,2-dioctadec-11-enoylglycerol -> CMP + 2 H+ + phosphatidylserine dioctadec-11-enoyl  (cytosol_0)
   Genes: ACZ81_RS12875

128. Phosphatidylserine decarboxylase (n-C18:1), EC 4.1.1.65
   2 H+ + phosphatidylserine dioctadec-11-enoyl -> CO2 + phosphatidylethanolamine dioctadec-11-enoyl  (cytosol_0)
   Genes: ACZ81_RS02180

129. Phosphatidylglycerol synthase (n-C14:1), EC 2.7.8.5
   Glycerol-3-phosphate + CDP-1,2-ditetradec-7-enoylglycerol <-> CMP + Phosphatidylglycerophosphate ditetradec-7-enoyl  (cytosol_0)
   Genes: ACZ81_RS10490

130. phosphatidylglycerol phosphate phosphatase (n-C14:1), EC 3.1.3.27
   H2O + Phosphatidylglycerophosphate ditetradec-7-enoyl -> Phosphate + H+ + Phosphatidylglycerol ditetradec-7-enoyl  (cytosol_0)
   Genes: ACZ81_RS13010

131. Glycerophosphodiester phosphodiesterase (Glycerophosphoserine), EC 3.1.4.46
   H2O + Glycerophosphoserine <-> L-Serine + H+ + Glycerol-3-phosphate  (cytosol_0)
   Genes: ACZ81_RS05940

132. Phosphatidylserine syntase (n-C16:1), EC 2.7.8.8
   L-Serine + CDP-1,2-dihexadec-9-enoylglycerol -> CMP + 2 H+ + phosphatidylserine dihexadec-9-enoyl  (cytosol_0)
   Genes: ACZ81_RS12875

133. Phosphatidylserine decarboxylase (n-C16:1), EC 4.1.1.65
   2 H+ + phosphatidylserine dihexadec-9-enoyl -> CO2 + phosphatidylethanolamine dihexadec-9enoyl  (cytosol_0)
   Genes: ACZ81_RS02180

134. anteisoheptadecanoyl-CDPdiacylglycerol-serine O-phosphatidyltransferase, EC 2.7.8.8
   L-Serine + CDP-1,2-dianteisoheptadecanoylglycerol -> CMP + 2 H+ + Dianteisoheptadecanoylphosphatidylserine  (cytosol_0)
   Genes: ACZ81_RS12875

135. anteisoheptadecanoyl-phosphatidylserine decarboxylase, EC 4.1.1.65
   2 H+ + Dianteisoheptadecanoylphosphatidylserine -> CO2 + Dianteisoheptadecanoylphosphatidylethanolamine  (cytosol_0)
   Genes: ACZ81_RS02180

136. Phosphatidylserine syntase (n-C14:1), EC 2.7.8.8
   L-Serine + CDP-1,2-ditetradec-7-enoylglycerol -> CMP + 2 H+ + phosphatidylserine ditetradec-7-enoyl  (cytosol_0)
   Genes: ACZ81_RS12875

137. Phosphatidylserine decarboxylase (n-C14:1), EC 4.1.1.65
   2 H+ + phosphatidylserine ditetradec-7-enoyl -> CO2 + phosphatidylethanolamine ditetradec-7-enoyl  (cytosol_0)
   Genes: ACZ81_RS02180

138. Phosphatidylserine syntase (n-C16:0), EC 2.7.8.8
   L-Serine + CDP-1,2-dihexadecanoylglycerol -> CMP + 2 H+ + phosphatidylserine dihexadecanoyl  (cytosol_0)
   Genes: ACZ81_RS12875

139. Phosphatidylserine decarboxylase (n-C16:0), EC 4.1.1.65
   2 H+ + phosphatidylserine dihexadecanoyl -> CO2 + phosphatidylethanolamine dihexadecanoyl  (cytosol_0)
   Genes: ACZ81_RS02180

140. glycerol-3-phosphate acyltransferase (C14:1), EC 2.3.1.15
   2 H+ + Glycerol-3-phosphate + Tetradecenoyl-ACP -> ACP + 1-tetradec-7-enoyl-sn-glycerol 3-phosphate  (cytosol_0)
   Genes: ACZ81_RS19590 or ACZ81_RS03290

141. 1-tetradec-7-enoyl-sn-glycerol 3-phosphate O-acyltransferase (n-C14:1), EC 2.3.1.51
   H+ + Tetradecenoyl-ACP + 1-tetradec-7-enoyl-sn-glycerol 3-phosphate -> ACP + 1,2-ditetradec-7-enoyl-sn-glycerol 3-phosphate  (cytosol_0)
   Genes: ACZ81_RS15575

142. CDP-diacylglycerol synthetase (n-C14:1), EC 2.7.7.41
   CTP + 1,2-ditetradec-7-enoyl-sn-glycerol 3-phosphate -> PPi + H+ + CDP-1,2-ditetradec-7-enoylglycerol  (cytosol_0)
   Genes: ACZ81_RS04855

143. anteisoheptadecanoyl-glycerol-3-phosphate O-acyltransferase, EC 2.3.1.15
   Glycerol-3-phosphate + fa12coa -> CoA + 1-anteisoheptadecanoyl-sn-glycerol 3-phosphate  (cytosol_0)
   Genes: ACZ81_RS19590 or ACZ81_RS03290

144. anteisoheptadecanoyl-1-acylglycerol-3-phosphate O-acyltransferase, EC 2.3.1.51
   fa12coa + 1-anteisoheptadecanoyl-sn-glycerol 3-phosphate -> CoA + H+ + 1,2-dianteisoheptadecanoyl-sn-glycerol 3-phosphate  (cytosol_0)
   Genes: ACZ81_RS15575

145. anteisoheptadecanoyl-phosphatidate cytidylyltransferase, EC 2.7.7.41
   CTP + 1,2-dianteisoheptadecanoyl-sn-glycerol 3-phosphate -> PPi + H+ + CDP-1,2-dianteisoheptadecanoylglycerol  (cytosol_0)
   Genes: ACZ81_RS04855

146. anteisoheptadecanoyl-CDPdiacylglycerol:sn-glycerol-3-phosphate 3-phosphatidyltransferase, EC 2.7.8.5
   Glycerol-3-phosphate + CDP-1,2-dianteisoheptadecanoylglycerol <-> CMP + Dianteisoheptadecanoylphosphatidylglycerophosphate  (cytosol_0)
   Genes: ACZ81_RS10490

147. anteisoheptadecanoyl-Phosphatidylglycerophosphate phosphohydrolase, EC 3.1.3.27
   H2O + Dianteisoheptadecanoylphosphatidylglycerophosphate -> Phosphate + H+ + Dianteisoheptadecanoylphosphatidylglycerol  (cytosol_0)
   Genes: ACZ81_RS13010

148. glycerol 3 phosphate acyl coa acyltransferase 16 0, EC 2.3.1.15
   H+ + Glycerol-3-phosphate + Palmitoyl-CoA -> CoA + 1-hexadecanoyl-sn-glycerol 3-phosphate  (cytosol_0)
   Genes: ACZ81_RS03290 or ACZ81_RS19590

149. 1-hexadecanoyl-sn-glycerol 3-phosphate O-acyltransferase (n-C16:0), EC 2.3.1.51
   H+ + Palmitoyl-ACP + 1-hexadecanoyl-sn-glycerol 3-phosphate -> ACP + 1,2-dihexadecanoyl-sn-glycerol 3-phosphate  (cytosol_0)
   Genes: ACZ81_RS15575

150. CDP-diacylglycerol synthetase (n-C16:0), EC 2.7.7.41
   CTP + 1,2-dihexadecanoyl-sn-glycerol 3-phosphate -> PPi + H+ + CDP-1,2-dihexadecanoylglycerol  (cytosol_0)
   Genes: ACZ81_RS04855

151. palmitoyl-1-acylglycerol-3-phosphate O-acyltransferase, EC 2.3.1.51
   Palmitoyl-CoA + 1-hexadecanoyl-sn-glycerol 3-phosphate -> CoA + 1,2-dihexadecanoyl-sn-glycerol 3-phosphate  (cytosol_0)
   Genes: ACZ81_RS15575

152. glycerol-3-phosphate acyltransferase (C16:1), EC 2.3.1.15
   2 H+ + Glycerol-3-phosphate + Hexadecenoyl-ACP -> ACP + 1-hexadec-9-enoyl-sn-glycerol 3-phosphate  (cytosol_0)
   Genes: ACZ81_RS19590 or ACZ81_RS03290

153. 1-hexadec-7-enoyl-sn-glycerol 3-phosphate O-acyltransferase (n-C16:1), EC 2.3.1.51
   H+ + Hexadecenoyl-ACP + 1-hexadec-9-enoyl-sn-glycerol 3-phosphate -> ACP + 1,2-dihexadec-9-enoyl-sn-glycerol 3-phosphate  (cytosol_0)
   Genes: ACZ81_RS15575

154. CDP-diacylglycerol synthetase (n-C16:1), EC 2.7.7.41
   CTP + 1,2-dihexadec-9-enoyl-sn-glycerol 3-phosphate -> PPi + H+ + CDP-1,2-dihexadec-9-enoylglycerol  (cytosol_0)
   Genes: ACZ81_RS04855

155. Phosphatidylglycerol synthase (n-C16:1), EC 2.7.8.5
   Glycerol-3-phosphate + CDP-1,2-dihexadec-9-enoylglycerol <-> CMP + Phosphatidylglycerophosphate dihexadec-9-enoyl  (cytosol_0)
   Genes: ACZ81_RS10490

156. phosphatidylglycerol phosphate phosphatase (n-C16:1), EC 3.1.3.27
   H2O + Phosphatidylglycerophosphate dihexadec-9-enoyl -> Phosphate + H+ + Phosphatidylglycerol dihexadec-9-enoyl  (cytosol_0)
   Genes: ACZ81_RS13010

157. glycerol-3-phosphate acyltransferase (C16:0), EC 2.3.1.15
   2 H+ + Glycerol-3-phosphate + Palmitoyl-ACP -> ACP + 1-hexadecanoyl-sn-glycerol 3-phosphate  (cytosol_0)
   Genes: ACZ81_RS03290 or ACZ81_RS19590